# De Novo Triacylglycerol Biosynthesis TG(18:1(9Z)/20:1(11Z)/20:4(5Z,8Z,11Z,14Z)) (SMP0066494, PW067504)

Organism: Mus musculus
Category: Metabolic

## Summary
A triglyceride (TG, triacylglycerol, TAG, or triacylglyceride) is an ester derived from glycerol and three fatty acids. Triglycerides are the main constituents of body fat in humans and other animals, as well as vegetable fat. They are also present in the blood to enable the bidirectional transference of adipose fat and blood glucose from the liver, and are a major component of human skin oils (Wikipedia). De novo biosynthesis of triglycerides is also known as the phosphatidic acid pathway, and it is mainly associated with the liver and adipose tissue. All membrane-localized enzymes are coloured dark green in the image. First, dihydroxyacetone phosphate (or glycerone phosphate) from glycolysis is used by the cytosolic enzyme glycerol-3-phosphate dehydrogenase [NAD(+)] to synthesize sn-glycerol 3-phosphate. Second, the mitochondrial outer membrane enzyme glycerol-3-phosphate acyltransferase esterifies an acyl-group to the sn-1 position of sn-glycerol 3-phosphate to form 1-acyl-sn-glycerol 3-phosphate (lysophosphatidic acid or LPA). The next three steps are localized to the endoplasmic reticulum membrane. The enzyme 1-acyl-sn-glycerol-3-phosphate acyltransferase converts LPA into phosphatidic acid (1,2-diacyl-sn-glycerol 3-phosphate) by esterifying an acyl-group to the sn-2 position of the glycerol backbone. Next, magnesium-dependent phosphatidate phosphatase catalyzes the conversion of phosphatidic acid into diacylglycerol. Last, the enzyme diacylglycerol O-acyltransferase synthesizes triacylglycerol from diacylglycerol and a fatty acyl-CoA.

## Reactions and transport
1. NADH + Dihydroxyacetone phosphate + Hydrogen Ion => NAD + Glycerol 3-phosphate; catalyst: Glycerol-3-phosphate dehydrogenase [NAD(+)], cytoplasmic (Gpd1)
2. Oleoyl-CoA + Glycerol 3-phosphate => Coenzyme A + LPA(18:1(9Z)/0:0); catalyst: Glycerol-3-phosphate acyltransferase 1, mitochondrial (Gpam)
3. Transport: LPA(18:1(9Z)/0:0) [Mitochondrial Outer Membrane] => LPA(18:1(9Z)/0:0) [Endoplasmic Reticulum Membrane]
4. LPA(18:1(9Z)/0:0) + Gondoyl-CoA => Coenzyme A + PA(18:1(9Z)/20:1(11Z)); catalyst: 1-acyl-sn-glycerol-3-phosphate acyltransferase beta (Agpat2)
5. Water + PA(18:1(9Z)/20:1(11Z)) => DG(18:1(9Z)/20:1(11Z)/0:0) + Phosphate; catalyst: Phosphatidate phosphatase LPIN1 (Lpin1)
6. Arachidonyl-CoA + DG(18:1(9Z)/20:1(11Z)/0:0) => Coenzyme A + TG(18:1(9Z)/20:1(11Z)/20:4(5Z,8Z,11Z,14Z))[iso6]; catalyst: Diacylglycerol O-acyltransferase 1 (Dgat1)

## Linked pathways
Glycolysis via Dihydroxyacetone phosphate

## Proteins
Diacylglycerol O-acyltransferase 1 (Dgat1, Q9Z2A7); Glycerol-3-phosphate acyltransferase 1, mitochondrial (Gpam, Q61586); Phosphatidate phosphatase LPIN1 (Lpin1, Q91ZP3); 1-acyl-sn-glycerol-3-phosphate acyltransferase beta (Agpat2, Q8K3K7); Glycerol-3-phosphate dehydrogenase [NAD(+)], cytoplasmic (Gpd1, P13707)

## Metabolites
Arachidonyl-CoA; Coenzyme A; DG(18:1(9Z)/20:1(11Z)/0:0); Dihydroxyacetone phosphate; Glycerol 3-phosphate; Gondoyl-CoA; Hydrogen Ion; LPA(18:1(9Z)/0:0); NAD; NADH; Oleoyl-CoA; PA(18:1(9Z)/20:1(11Z)); Phosphate; TG(18:1(9Z)/20:1(11Z)/20:4(5Z,8Z,11Z,14Z))[iso6]; Water